C5-Branched dibasic acid metabolism - Stenotrophomonas maltophilia D457
KEGG pathway smz00660
Organism: Stenotrophomonas maltophilia D457 (Prokaryotes > Bacteria > other Gammaproteobacteria > Stenotrophomonas)
The steps and any description are KEGG's general ones. This genome's genes are matched to them by orthology.
Class: Metabolism > Carbohydrate metabolism

## Isoleucine biosynthesis, pyruvate => 2-oxobutanoate (module M00535, partly present)
(1) Pyruvate => (R)-2-Methylmalate. Reaction R07399. No gene is listed for this step.
(2) (R)-2-Methylmalate <=> 2-Methylmaleate. (R)-2-Methylmalate <=> 2-Methylmaleate + H2O (R03896, EC 4.2.1.35). Catalysed by 3-isopropylmalate/(R)-2-methylmalate dehydratase large subunit: leuC (SMD_3522); 3-isopropylmalate/(R)-2-methylmalate dehydratase small subunit: leuD (SMD_3523).
(3) 2-Methylmaleate <=> D-erythro-3-Methylmalate. 2-Methylmaleate + H2O <=> D-erythro-3-Methylmalate (R03898, EC 4.2.1.35). Catalysed by 3-isopropylmalate/(R)-2-methylmalate dehydratase large subunit: leuC; 3-isopropylmalate/(R)-2-methylmalate dehydratase small subunit: leuD.
(4) D-erythro-3-Methylmalate <=> 2-Oxobutanoate. 2-Oxobutanoate + CO2 + NADH + H+ <=> D-erythro-3-Methylmalate + NAD+ (R00994, EC 1.1.1.85). Catalysed by 3-isopropylmalate dehydrogenase: leuB (SMD_3524).

## Further reactions
Pyruvate => (S)-2-Acetolactate. (S)-2-Acetolactate + CO2 <=> 2 Pyruvate (R00226, EC 2.2.1.6). Catalysed by acetolactate synthase I/II/III large subunit: ilvK (SMD_2012), ilvG (SMD_3517); acetolactate synthase II small subunit: ilvN (SMD_3518).
Itaconate <=> Itaconyl-CoA. ATP + Itaconate + CoA <=> ADP + Orthophosphate + Itaconyl-CoA (R02404, EC 6.2.1.5). Catalysed by succinyl-CoA synthetase alpha subunit: sucD (SMD_3354); succinyl-CoA synthetase beta subunit: sucC (SMD_3355).
